214675.23.man (O2U/Lepto-Gluc-Metab): Limonene and pinene degradation
Organism: an organism or community that the file does not name
3 reactions and 5 genes.
The model file names no subsystems; reactions are grouped by the subsystem or pathway that their identifiers have in BiGG, VMH, KEGG or MetaCyc, so a group may be only a fragment of its pathway.
Gene identifiers with a prefix, such as lil:LA_0869, appear to be sequence matches in KEGG and can belong to other species.

1. Aldehyde:NAD+ oxidoreductase, EC 1.2.1.3
   Perillaldehyde + H2O + NAD ⇌ Perillic acid + NADH + 2 H+  (cytosol)
   Genes: lil:LA_0869 or sld:T261_0279

2. cis-2-Methyl-5-isopropylhexa-2,5-dienoyl-CoA hydro-lyase, EC 4.2.1.17
   cis-2-Methyl-5-isopropylhexa-2,5-dienoyl-CoA + H2O ⇌ 3-Hydroxy-2,6-dimethyl-5-methylene-heptanoyl-CoA  (cytosol)
   Genes: lie:LIF_A2699 or lil:LA_1032 or lis:LIL_10573

3. trans-2-Methyl-5-isopropylhexa-2,5-dienoyl-CoA hydro-lyase, EC 4.2.1.17
   trans-2-Methyl-5-isopropylhexa-2,5-dienoyl-CoA + H2O ⇌ 3-Hydroxy-2,6-dimethyl-5-methylene-heptanoyl-CoA  (cytosol)
   Genes: lie:LIF_A2699 or lil:LA_1032 or lis:LIL_10573